One subsystem of 1309.331 (emmamglass/Bacterial_Pathogens_GENRE_Database), a genome-scale metabolic model of Streptococcus mutans: 4 reactions and 2 genes.
The model file names no subsystems; reactions are grouped by the subsystem or pathway that their identifiers have in BiGG, VMH, KEGG or MetaCyc, so a group may be only a fragment of its pathway.
Identifiers like nic:DSQ20_03205 are KEGG genes, often of other species, which seem to stand in for this genome's matching genes.

1. rxn07377
   1'-Hydroxy-gamma-carotene -> 1'-Hydroxy-gamma-carotene glucoside  (cytosol)
   Genes: nic:DSQ20_03205

2. rxn07375
   Hydroxychlorobactene -> Hydroxychlorobactene glucoside  (cytosol)
   Genes: nic:DSQ20_03205

3. 15-cis-phytoene:acceptor oxidoreductase, EC 1.3.99.28, 1.3.99.29, 1.3.99.30
   15-cis-Phytoene + A <-> Phytofluene + AH2  (cytosol)
   Genes: muh:HYN43_000210

4. Neurosporene, hydrogen-donor:oxygen oxidoreductase, EC 1.3.5.6, 1.3.99.26, 1.3.99.30
   Neurosporene + O2 + AH2 <-> Lycopene + 2 H2O + A  (cytosol)
   Genes: muh:HYN43_000210

Subsystem: Carotenoid biosynthesis